Starch and sucrose metabolism in Clostridioides difficile 630
Subsystem of OptFlux repository model iMLTC806cdf, a genome-scale metabolic model of Clostridioides difficile 630. It holds 15 reactions.

reaction | equation | compartment | EC | gene rule | PMID
ID_422: beta-fructofuranosidase | H2O + sucrose-6-phosphate -> beta-D-glucose-6-phosphate + beta-D-fructofuranose | cytosol | 3.2.1.26 | - | -
ID_308: maltose-6'-phosphate glucosidase | H2O + maltose 6-phosphate <-> beta-D-glucose + beta-D-glucose-6-phosphate | cytosol | 3.2.1.122 | - | -
ID_45: glucose-6-phosphate:NADP+ 1-oxidoreductase | NADP+ + beta-D-glucose-6-phosphate -> H+ + NADPH + 6-phospho-D-glucono-1,5-lactone | cytosol | 1.1.1.49 | - | -
ID_488: cellobiose glucohydrolase | H2O + cellobiose <-> 2 beta-D-glucose | cytosol | 3.2.1.21 | - | -
ID_509: Esculin hydrolase | H2O + esculin <-> beta-D-glucose + esculetin | cytosol | 2.4.1.- | - | -
ID_646: diacetylchitobiose-6-phosphate hydrolase | H2O + 2 H+ + diacetylchitobiose-6-phosphate -> N-acetyl-D-glucosamine-6-phosphate + N-acetyl-beta-D-glucosamine | cytosol | - | - | -
Trans_raf: Raffinose transport | H2O [cytosol] + ATP [cytosol] + raffinose [extracellular] -> phosphate [cytosol] + ADP [cytosol] + raffinose [cytosol] | several | 3.6.3.18 | - | -
ID_408: Raffinose galactohydrolase | H2O + raffinose -> sucrose + alpha-D-galactose | cytosol | 3.2.1.22 | - | -
ID_93: alpha-glucosidase | H2O + sucrose -> beta-D-glucose + D-fructose | cytosol | 3.2.1.26 | - | -
ID_450: 6-phospho-beta-glucosidase | H2O + cellobiose 6-phosphate -> beta-D-glucose + beta-D-glucose-6-phosphate | cytosol | 3.2.1.86 | - | -
ID_573: alpha,alpha-phosphotrehalase | H2O + trehalose 6-phosphate -> beta-D-glucose + beta-D-glucose-6-phosphate | cytosol | 3.2.1.93 | - | -
ID_315: maltose phosphorylase | phosphate + maltose -> beta-D-glucose + beta-D-glucose 1-phosphate | cytosol | 2.4.1.8 | - | -
ID_373: beta-phosphoglucomutase | beta-D-glucose 1-phosphate -> beta-D-glucose-6-phosphate | cytosol | 5.4.2.6 | - | -
ID_744: ADP-glucose Glucose-1-phosphohydrolase | H2O + ADP-glucose -> alpha-D-glucose 1-phosphate + AMP | cytosol | 3.6.1.21 | - | -
ID_258: ATP:alpha-D-glucose-1-phosphate adenylyltransferase | ATP + alpha-D-glucose 1-phosphate -> diphosphate + ADP-glucose | cytosol | 2.7.7.27 | - | -